A KEGG organism pathway
Organism: Mycobacterium sp. djl-10 (Prokaryotes > Bacteria > Actinomycetota > Mycobacterium)
Derived from the reference map by orthology, which does not show that the pathway is active here.
Only part of this genome's gene assignments is listed here.

## Reactions
- 3-Ureidopropionate => beta-Alanine. 3-Ureidopropionate + H2O <=> beta-Alanine + CO2 + Ammonia (R00905, EC 3.5.1.6). Catalysed by beta-ureidopropionase / N-carbamoyl-L-amino-acid hydrolase: BCA37_00665, BCA37_19095.
- (R)-3-Ureidoisobutyrate => (R)-3-Amino-2-methylpropanoate. (R)-3-Ureidoisobutyrate + H2O <=> (R)-3-Amino-2-methylpropanoate + CO2 + Ammonia (R04666, EC 3.5.1.6). Catalysed by beta-ureidopropionase / N-carbamoyl-L-amino-acid hydrolase: BCA37_00665, BCA37_19095.
- L-Glutamine => Carbamoyl phosphate. 2 ATP + L-Glutamine + HCO3- + H2O <=> 2 ADP + Orthophosphate + L-Glutamate + Carbamoyl phosphate (R00575, EC 6.3.5.5). Catalysed by carbamoyl-phosphate synthase large subunit: BCA37_14000.
- dUMP => dTMP. dUMP + 5,10-Methylenetetrahydrofolate <=> Dihydrofolate + dTMP (R02101, EC 2.1.1.45). Catalysed by thymidylate synthase: BCA37_12870.
- dUMP => dTMP. 5,10-Methylenetetrahydrofolate + dUMP + NADPH + H+ <=> Tetrahydrofolate + dTMP + NADP+ (R06613, EC 2.1.1.148). Catalysed by thymidylate synthase (FAD): thyX (BCA37_12915).
- UMP => Uridine. UMP + H2O <=> Uridine + Orthophosphate (R00963, EC 3.1.3.5). Catalysed by 5'/3'-nucleotidase: BCA37_17610, BCA37_25465.
- dUMP => Deoxyuridine. dUMP + H2O <=> Deoxyuridine + Orthophosphate (R02102, EC 3.1.3.5). Catalysed by 5'/3'-nucleotidase: BCA37_17610, BCA37_25465.
- dTMP => Thymidine. dTMP + H2O <=> Thymidine + Orthophosphate (R01569, EC 3.1.3.5). Catalysed by 5'/3'-nucleotidase: BCA37_17610, BCA37_25465.
- Cytosine => Uracil. Cytosine + H2O <=> Uracil + Ammonia (R00974, EC 3.5.4.1). Catalysed by cytosine/creatinine deaminase: BCA37_22150.
- CMP => Cytidine. CMP + H2O <=> Cytidine + Orthophosphate (R00511, EC 3.1.3.5). Catalysed by 5'/3'-nucleotidase: BCA37_17610, BCA37_25465.
- dCMP => Deoxycytidine. dCMP + H2O <=> Deoxycytidine + Orthophosphate (R01664, EC 3.1.3.5). Catalysed by 5'/3'-nucleotidase: BCA37_17610, BCA37_25465.
- 5-Methylcytosine => Thymine. 5-Methylcytosine + H2O <=> Thymine + Ammonia (R01411, EC 3.5.4.1). Catalysed by cytosine/creatinine deaminase: BCA37_22150.
- 3'-UMP => Uridine. 3'-UMP + H2O <=> Uridine + Orthophosphate (R01877, EC 3.1.3.6). Catalysed by 5'/3'-nucleotidase: BCA37_17610, BCA37_25465.
- 3'-CMP => Cytidine. 3'-CMP + H2O <=> Cytidine + Orthophosphate (R02370, EC 3.1.3.6). Catalysed by 5'/3'-nucleotidase: BCA37_17610, BCA37_25465.

This pathway is Pyrimidine metabolism - Mycobacterium sp. djl-10.
KEGG pathway myj00240
Class: Metabolism > Nucleotide metabolism

## Modules complete in this genome
- Pyrimidine deoxyribonucleotide biosynthesis, UDP => dTTP (M00938)
